A KEGG organism pathway
Organism: Bordetella holmesii 44057 (Prokaryotes > Bacteria > Betaproteobacteria > Bordetella)
Projected from a reference pathway through KEGG orthologs, so not all of it need apply to this organism.
Only part of this genome's gene assignments is listed here.

Reaction sequence 1:
(1) L-Glutamate => L-Glutamyl 5-phosphate. ATP + L-Glutamate <=> ADP + L-Glutamyl 5-phosphate (R00239, EC 2.7.2.11). Catalysed by glutamate 5-kinase: proB (D558_1120).
(2) L-Glutamyl 5-phosphate => L-Glutamate 5-semialdehyde. L-Glutamate 5-semialdehyde + Orthophosphate + NADP+ <=> L-Glutamyl 5-phosphate + NADPH + H+ (R03313, EC 1.2.1.41). Catalysed by glutamate-5-semialdehyde dehydrogenase: proA (D558_0769).
(3) L-Glutamate 5-semialdehyde <=> (S)-1-Pyrroline-5-carboxylate. L-Glutamate 5-semialdehyde <=> (S)-1-Pyrroline-5-carboxylate + H2O (R03314). Non-enzymatic.
(4) (S)-1-Pyrroline-5-carboxylate <=> L-Proline. L-Proline + NADP+ <=> (S)-1-Pyrroline-5-carboxylate + NADPH + H+ (R01251, EC 1.5.1.2). Catalysed by pyrroline-5-carboxylate reductase: proC (D558_3590).

Reaction sequence 2:
(1) L-Proline => (S)-1-Pyrroline-5-carboxylate. L-Proline + Quinone <=> (S)-1-Pyrroline-5-carboxylate + Hydroquinone (R01253, EC 1.5.5.2). Catalysed by RHH-type transcriptional regulator, proline utilization regulon repressor / proline dehydrogenase / delta 1-pyrroline-5-carboxylate dehydrogenase: D558_2715.
(2) (S)-1-Pyrroline-5-carboxylate <=> L-Glutamate 5-semialdehyde. L-Glutamate 5-semialdehyde <=> (S)-1-Pyrroline-5-carboxylate + H2O (R03314). Non-enzymatic.
(3) L-Glutamate 5-semialdehyde => L-Glutamate. L-Glutamate 5-semialdehyde + NADP+ + H2O <=> L-Glutamate + NADPH + H+ (R13148, EC 1.2.1.88). Catalysed by RHH-type transcriptional regulator, proline utilization regulon repressor / proline dehydrogenase / delta 1-pyrroline-5-carboxylate dehydrogenase: D558_2715.

Further reactions:
* L-Arginine => Agmatine. L-Arginine <=> Agmatine + CO2 (R00566, EC 4.1.1.19). Catalysed by arginine decarboxylase: D558_0502.
* N4-Acetylaminobutanal => 4-Acetamidobutanoate. N4-Acetylaminobutanal + NAD+ + H2O <=> 4-Acetamidobutanoate + NADH + H+ (R05050, EC 1.2.1.3). Catalysed by aldehyde dehydrogenase (NAD+): D558_1335, D558_3789.
* gamma-Glutamyl-gamma-aminobutyraldehyde => 4-(L-gamma-Glutamylamino)butanoate. gamma-Glutamyl-gamma-aminobutyraldehyde + NAD+ + H2O <=> 4-(L-gamma-Glutamylamino)butanoate + NADH + H+ (R07417, EC 1.2.1.99). Catalysed by 4-(gamma-glutamylamino)butanal dehydrogenase: D558_3570.
* gamma-Glutamyl-gamma-aminobutyraldehyde => 4-(L-gamma-Glutamylamino)butanoate. gamma-Glutamyl-gamma-aminobutyraldehyde + NADP+ + H2O <=> 4-(L-gamma-Glutamylamino)butanoate + NADPH + H+ (R07418, EC 1.2.1.99). Catalysed by 4-(gamma-glutamylamino)butanal dehydrogenase: D558_3570.
* (S)-1-Pyrroline-5-carboxylate <=> L-Proline. L-Proline + NAD+ <=> (S)-1-Pyrroline-5-carboxylate + NADH + H+ (R01248, EC 1.5.1.2). Catalysed by pyrroline-5-carboxylate reductase: proC.
* L-Arginine => L-Ornithine. L-Arginine + H2O <=> L-Ornithine + Urea (R00551, EC 3.5.3.1). Catalysed by arginase: D558_0518.
* 4-Guanidinobutanamide => 4-Guanidinobutanoate. 4-Guanidinobutanamide + H2O <=> 4-Guanidinobutanoate + Ammonia (R03180, EC 3.5.1.4). Catalysed by amidase: D558_1642.
* Octopine => L-Arginine. Octopine + H2O + Acceptor <=> L-Arginine + Pyruvate + Reduced acceptor (R12707). Catalysed by octopine oxidase subunit B: D558_0895.
* 4-Aminobutyraldehyde => 4-Aminobutanoate. 4-Aminobutyraldehyde + NADP+ + H2O <=> 4-Aminobutanoate + NADPH + H+ (R01986, EC 1.2.1.3). Catalysed by aldehyde dehydrogenase (NAD+): D558_1335, D558_3789.
* 4-Aminobutyraldehyde => 4-Aminobutanoate. 4-Aminobutyraldehyde + NAD+ + H2O <=> 4-Aminobutanoate + NADH + H+ (R02549, EC 1.2.1.3). Catalysed by aldehyde dehydrogenase (NAD+): D558_1335, D558_3789.
* Putrescine => N-Acetylputrescine. Acetyl-CoA + Putrescine <=> CoA + N-Acetylputrescine (R01154, EC 2.3.1.57). Catalysed by diamine N-acetyltransferase: D558_2628.
* Creatinine => N-Methylhydantoin. Creatinine + H2O <=> N-Methylhydantoin + Ammonia (R02922, EC 3.5.4.21). Catalysed by cytosine/creatinine deaminase: D558_1636.
* L-Glutamate 5-semialdehyde => L-Glutamate. L-Glutamate 5-semialdehyde + NAD+ + H2O <=> L-Glutamate + NADH + H+ (R00245, EC 1.2.1.88). Catalysed by RHH-type transcriptional regulator, proline utilization regulon repressor / proline dehydrogenase / delta 1-pyrroline-5-carboxylate dehydrogenase: D558_2715.
* (S)-1-Pyrroline-5-carboxylate => L-Glutamate. (S)-1-Pyrroline-5-carboxylate + NAD+ + 2 H2O <=> L-Glutamate + NADH + H+ (R00707, EC 1.2.1.88). Catalysed by RHH-type transcriptional regulator, proline utilization regulon repressor / proline dehydrogenase / delta 1-pyrroline-5-carboxylate dehydrogenase: D558_2715.
* L-1-Pyrroline-3-hydroxy-5-carboxylate => Hydroxyproline. Hydroxyproline + NAD+ <=> L-1-Pyrroline-3-hydroxy-5-carboxylate + NADH + H+ (R03291, EC 1.5.1.2). Catalysed by pyrroline-5-carboxylate reductase: proC.
* L-1-Pyrroline-3-hydroxy-5-carboxylate => Hydroxyproline. Hydroxyproline + NADP+ <=> L-1-Pyrroline-3-hydroxy-5-carboxylate + NADPH + H+ (R03293, EC 1.5.1.2). Catalysed by pyrroline-5-carboxylate reductase: proC.
* L-4-Hydroxyglutamate semialdehyde => L-erythro-4-Hydroxyglutamate. L-erythro-4-Hydroxyglutamate + NADH + H+ <=> L-4-Hydroxyglutamate semialdehyde + NAD+ + H2O (R05051, EC 1.2.1.88). Catalysed by RHH-type transcriptional regulator, proline utilization regulon repressor / proline dehydrogenase / delta 1-pyrroline-5-carboxylate dehydrogenase: D558_2715.
* L-erythro-4-Hydroxyglutamate => (4R)-4-Hydroxy-2-oxoglutarate. D-Aspartate + (4R)-4-Hydroxy-2-oxoglutarate <=> Oxaloacetate + L-erythro-4-Hydroxyglutamate (R05053, EC 2.6.1.21). Catalysed by D-alanine transaminase: D558_1275.
* L-1-Pyrroline-3-hydroxy-5-carboxylate => L-erythro-4-Hydroxyglutamate. L-1-Pyrroline-3-hydroxy-5-carboxylate + NAD+ + 2 H2O <=> L-erythro-4-Hydroxyglutamate + NADH + H+ (R04444, EC 1.2.1.88). Catalysed by RHH-type transcriptional regulator, proline utilization regulon repressor / proline dehydrogenase / delta 1-pyrroline-5-carboxylate dehydrogenase: D558_2715.
* L-1-Pyrroline-3-hydroxy-5-carboxylate => L-erythro-4-Hydroxyglutamate. L-1-Pyrroline-3-hydroxy-5-carboxylate + NADP+ + 2 H2O <=> L-erythro-4-Hydroxyglutamate + NADPH + H+ (R04445, EC 1.2.1.88). Catalysed by RHH-type transcriptional regulator, proline utilization regulon repressor / proline dehydrogenase / delta 1-pyrroline-5-carboxylate dehydrogenase: D558_2715.
* Peptide => L-Proline. Peptide + H2O <=> L-Proline + Peptide (R00135, EC 3.4.11.5). Catalysed by proline iminopeptidase: pip (D558_0593).

The pathway described above: Arginine and proline metabolism - Bordetella holmesii 44057
KEGG pathway bhm00330
Class: Metabolism > Amino acid metabolism

Modules complete in this genome:
* Proline biosynthesis, glutamate => proline (M00015)
* Proline degradation, proline => glutamate (M00970)
